One subsystem of C_beijerinckii_13821 (DriesClose/Validation-PaRMMoSaHN), a genome-scale metabolic model of an organism or community that the file does not name: 5 reactions and 1 gene.

1. NADP+ 2'-phosphohydrolase, EC 3.1.3.2
   H2O + NADP -> Phosphate + NAD  (cytosol)
   Genes: EGBHEG_24515

2. Riboflavin-5-phosphate phosphohydrolase (acid optimum), EC 3.1.3.2
   H2O + FMN -> Phosphate + Riboflavin  (cytosol)
   Genes: EGBHEG_24515

3. Glycerone phosphate phosphohydrolase (alkaline optimum), EC 3.1.3.2
   H2O + Glycerone-phosphate -> Phosphate + Glycerone  (cytosol)
   Genes: EGBHEG_24515

4. thiamin monophosphate phosphohydrolase, EC 3.1.3.2
   H2O + Thiamine phosphate -> Phosphate + Thiamin  (cytosol)
   Genes: EGBHEG_24515

5. 4-Nitrophenyl phosphate phosphohydrolase, EC 3.1.3.2
   H2O + 4-Nitrophenyl phosphate -> Phosphate + PNP  (cytosol)
   Genes: EGBHEG_24515

Subsystem: phosphate acquisition